(R)-cysteate degradation in an organism or community that the file does not name
Subsystem of akk_GCF_018847155.1 (Zhangjyfree/fast-mic-manuscript), a genome-scale metabolic model of an organism or community that the file does not name. It holds 7 reactions and 3 genes.

1. L-Aspartate:2-oxoglutarate aminotransferase (rxn00260_c0), EC 2.6.1.1, 2.6.1.57, 2.6.1.27
   2-Oxoglutarate + L-Aspartate <=> Oxaloacetate + L-Glutamate  (cytosol)
   Genes: NZ_CP072024_1_1769 or NZ_CP072024_1_1950 or NZ_CP072024_1_2326

2. L-Phenylalanine:2-oxoglutarate aminotransferase (rxn00493_c0), EC 2.6.1.1, 2.6.1.57, 2.6.1.27
   2-Oxoglutarate + L-Phenylalanine <=> L-Glutamate + Phenylpyruvate  (cytosol)
   Genes: NZ_CP072024_1_1769 or NZ_CP072024_1_1950 or NZ_CP072024_1_2326

3. L-Tyrosine:2-oxoglutarate aminotransferase (rxn00527_c0), EC 2.6.1.1, 2.6.1.57, 2.6.1.27
   2-Oxoglutarate + L-Tyrosine <=> L-Glutamate + p-hydroxyphenylpyruvate  (cytosol)
   Genes: NZ_CP072024_1_1769 or NZ_CP072024_1_1950 or NZ_CP072024_1_2326

4. L-Cysteine:2-oxoglutarate aminotransferase (rxn00647_c0), EC 2.6.1.1, 2.6.1.57, 2.6.1.27
   2-Oxoglutarate + L-Cysteine <=> L-Glutamate + Mercaptopyruvate  (cytosol)
   Genes: NZ_CP072024_1_1769 or NZ_CP072024_1_1950 or NZ_CP072024_1_2326

5. L-Cysteate:2-oxoglutarate aminotransferase (rxn01757_c0), EC 2.6.1.1, 2.6.1.57, 2.6.1.27
   2-Oxoglutarate + L-Cysteate <=> L-Glutamate + 3-Sulfopyruvate  (cytosol)
   Genes: NZ_CP072024_1_1769 or NZ_CP072024_1_1950 or NZ_CP072024_1_2326

6. 3-Sulfino-L-alanine:2-oxoglutarate aminotransferase (rxn01906_c0), EC 2.6.1.1, 2.6.1.57, 2.6.1.27
   2-Oxoglutarate + 3-Sulfinoalanine <=> L-Glutamate + 3-Sulfinopyruvate  (cytosol)
   Genes: NZ_CP072024_1_1769 or NZ_CP072024_1_1950 or NZ_CP072024_1_2326

7. L-erythro-4-Hydroxyglutamate:2-oxoglutarate aminotransferase (rxn15507_c0), EC 2.6.1.1, 2.6.1.57, 2.6.1.27
   2-Oxoglutarate + (2S,4R)-2-amino-4-hydroxypentanedioate <=> L-Glutamate + (2R)-2-hydroxy-4-oxopentanedioate  (cytosol)
   Genes: NZ_CP072024_1_1769 or NZ_CP072024_1_1950 or NZ_CP072024_1_2326

Genes: NZ_CP072024_1_1769, NZ_CP072024_1_1950, NZ_CP072024_1_2326